One subsystem of filtered-Reactions.tbl (DriesClose/Validation-PaRMMoSaHN), a genome-scale metabolic model of an organism or community that the file does not name: 4 reactions and 4 genes.

1. D-erythrose 4-phosphate:NAD+ oxidoreductase, EC 1.2.1.72
   H2O + NAD + D-Erythrose4-phosphate ⇌ 2 H+ + NADH + 4-Phosphoerythronate  (cytosol)
   Genes: BPNJPA_06115

2. 3-Phosphoserine:2-oxoglutarate aminotransferase, EC 2.6.1.52
   2-Oxoglutarate + phosphoserine ⇌ L-Glutamate + 3-Phosphonooxypyruvate  (cytosol)
   Genes: BPNJPA_09120

3. O-Phospho-4-hydroxy-L-threonine:2-oxoglutarate aminotransferase, EC 2.6.1.52
   2-Oxoglutarate + 4-(Phosphonooxy)-threonine ⇌ L-Glutamate + 2-Oxo-3-hydroxy-4-phosphobutanoate  (cytosol)
   Genes: BPNJPA_09120

4. 1-Deoxy-D-xylulose-5-phosphate pyruvate-lyase (carboxylating), EC 2.2.1.7, 4.1.3.37
   Pyruvate + H+ + Glyceraldehyde3-phosphate → CO2 + 1-deoxy-D-xylulose5-phosphate  (cytosol)
   Genes: BPNJPA_06715 or BPNJPA_15530

Subsystem: pyridoxal 5'-phosphate biosynthesis I